P_merdae (behzadk/ParaGEM): Reactions with no subsystem
Organism: an organism or community that the file does not name
12 reactions and 9 genes.

1. IMP cyclohydrolase, EC 3.5.4.10
   5-Formamido-1-(5-phospho-D-ribosyl)imidazole-4-carboxamide → H2O + IMP  (cytosol)
   Genes: EDN84461_1

2. Nicotinate phosphoribosyltransferase
   Nicotinate D-ribonucleotide + Diphosphate ⇌ H+ + Nicotinate + 5-Phospho-alpha-D-ribose 1-diphosphate  (cytosol)

3. Phosphoglucosamine mutase, EC 5.4.2.10
   D-Glucosamine 6-phosphate → D-Glucosamine 1-phosphate  (cytosol)

4. Phosphoglycerate kinase
   3-Phospho-D-glyceroyl phosphate + ADP ⇌ 3-Phospho-D-glycerate + ATP  (cytosol)
   Genes: EDN86086_1

5. Phosphoglycerate mutase, EC 5.4.2.12
   3-Phospho-D-glycerate ⇌ D-Glycerate 2-phosphate  (cytosol)
   Genes: EDN84541_1 or EDN85309_1

6. Xylose isomerase, EC 5.3.1.5
   D-Fructose → D-Glucose  (cytosol)
   Genes: EDN88145_1

7. Oxygen Independent coproporphyrinogen-III oxidase
   2 S-Adenosyl-L-methionine + Coproporphyrinogen III + 2 Nicotinamide adenine dinucleotide phosphate - reduced + 2 Ferredoxin (oxidized form 4:2) → 2 CO2 + 2 5'-Deoxyadenosine + 2 H+ + 2 L-Methionine + 2 Nicotinamide adenine dinucleotide phosphate + Protoporphyrinogen IX + 2 Ferredoxin (reduced form 4:2)  (cytosol)
   Genes: EDN87052_1

8. Ferredoxin : nadp reductase
   H+ + Nicotinamide adenine dinucleotide - reduced + 2 Nicotinamide adenine dinucleotide phosphate + Ferredoxin (reduced form 4:2) → Nicotinamide adenine dinucleotide + 2 Nicotinamide adenine dinucleotide phosphate - reduced + Ferredoxin (oxidized form 4:2)  (cytosol)
   Genes: EDN87128_1

9. Pyruvate synthase
   Coenzyme A + Pyruvate + Ferredoxin (oxidized form 4:2) ⇌ Acetyl-CoA + CO2 + H+ + Ferredoxin (reduced form 4:2)  (cytosol)
   Genes: EDN86192_1

10. Biomass reaction
   0.00022315 10-Formyltetrahydrofolate [cytosol] + 0.514035 L-Alanine [cytosol] + 0.00022315 S-Adenosyl-L-methionine [cytosol] + 0.295991 L-Arginine [cytosol] + 0.241217 L-Asparagine [cytosol] + 0.241217 L-Aspartate [cytosol] + 54.1613 ATP [cytosol] + 0.00520851 Calcium [cytosol] + 0.00520851 Chloride [cytosol] + 0.000576388 Coenzyme A [cytosol] + 0.000100067 Co2+ [cytosol] + 0.133598 CTP [cytosol] + 0.000709478 Cu2+ [cytosol] + 0.0916417 L-Cysteine [cytosol] + 0.0261836 DATP [cytosol] + 0.0270352 DCTP [cytosol] + 0.0270352 DGTP [cytosol] + 0.0261836 DTTP [cytosol] + 0.00022315 Flavin adenine dinucleotide oxidized [cytosol] + 0.00671952 Fe2+ [cytosol] + 0.00781326 Fe3+ [cytosol] + 0.263337 L-Glutamine [cytosol] + 0.263337 L-Glutamate [cytosol] + 0.613051 Glycine [cytosol] + 0.215241 GTP [cytosol] + 48.6343 H2O [cytosol] + 0.0948018 L-Histidine [cytosol] + 0.290725 L-Isoleucine [cytosol] + 0.195325 Potassium [cytosol] + 0.0194691 KDO(2)-lipid IV(A) [periplasm] + 0.450835 L-Leucine [cytosol] + 0.343392 L-Lysine [cytosol] + 0.15379 L-Methionine [cytosol] + 0.00868085 Magnesium [cytosol] + 0.00022315 5,10-Methylenetetrahydrofolate [cytosol] + 0.000691466 Mn2+ [cytosol] + 0.000100067 Menaquinol 8 [cytosol] + 0.0139034 Two disacharide linked murein units, pentapeptide crosslinked tetrapeptide (A2pm->D-ala) (middle of chain) [periplasm] + 0.00183223 Nicotinamide adenine dinucleotide [cytosol] + 0.000447301 Nicotinamide adenine dinucleotide phosphate [cytosol] + 0.01788 Phosphatidylethanolamine (dihexadecanoyl, n-C16:0) [cytosol] + 0.045977 Phosphatidylethanolamine (dihexadecanoyl, n-C16:0) [periplasm] + 0.0541905 Phosphatidylethanolamine (dihexadec-9enoyl, n-C16:1) [cytosol] + 0.0210742 Phosphatidylethanolamine (dihexadec-9enoyl, n-C16:1) [periplasm] + 0.18539 L-Phenylalanine [cytosol] + 0.00022315 Protoheme [cytosol] + 0.221204 L-Proline [cytosol] + 0.00022315 Pyridoxal 5'-phosphate [cytosol] + 0.00022315 Riboflavin [cytosol] + 0.215937 L-Serine [cytosol] + 0.00022315 Siroheme [cytosol] + 0.00434092 Sulfate [cytosol] + 0.00022315 5,6,7,8-Tetrahydrofolate [cytosol] + 0.00022315 Thiamine diphosphate [cytosol] + 0.253858 L-Threonine [cytosol] + 0.0568813 L-Tryptophan [cytosol] + 0.137989 L-Tyrosine [cytosol] + 0.144201 UTP [cytosol] + 0.423447 L-Valine [cytosol] + 0.00034123 Zinc [cytosol] → 53.9864 ADP [cytosol] + 53.9864 H+ [cytosol] + 53.982 Phosphate [cytosol] + 0.774424 Diphosphate [cytosol]

11. Cysteine transaminase irreversible, EC 2.6.1.3
   L-Glutamate + Mercaptopyruvate → 2-Oxoglutarate + L-Cysteine  (cytosol)

12. LL-diaminopimelate aminotransferase, EC 2.6.1.83
   LL-2,6-Diaminoheptanedioate + 2-Oxoglutarate → L-Glutamate + H+ + H2O + 2,3,4,5-Tetrahydrodipicolinate  (cytosol)
   Genes: EDN86789_1

Genes: EDN87052_1, EDN86789_1, EDN87128_1, EDN84461_1, EDN86086_1, EDN84541_1, EDN85309_1, EDN86192_1, EDN88145_1